One subsystem of Path2Models BMID000000140677, a genome-scale metabolic model of Nostoc azollae (strain 0708): 1 reaction and 1 gene.
The model assigns no subsystems; reactions are grouped by the KEGG pathway of their KEGG reaction, so a group may be only a fragment of its pathway. Arrows are two-way because the pipeline did not curate directions.

1. Palmitoyl-CoA hydrolase, EC 3.1.2.2, 3.1.2.22
   H2O + palmitoyl-CoA <-> H(+) + palmitate + CoA  (intracellular)
   Genes: Aazo_1442

Subsystem: Fatty acid elongation